Gut microbiome atlas model msp_1578c: Carbon fixation in photosynthetic organisms
Organism: Bacteroides oleiciplenus (metagenomic species pangenome msp_1578c)
3 reactions.
The model file names no subsystems; reactions are grouped by the subsystem or pathway that their identifiers have in BiGG, VMH, KEGG or MetaCyc, so a group may be only a fragment of its pathway.

1. D-Fructose-6-phosphate D-erythrose-4-phosphate-lyase, EC 4.1.2.9, 4.1.2.22
   Phosphate + H+ + D-fructose-6-phosphate => H2O + Acetylphosphate + D-Erythrose4-phosphate  (cytosol)

2. D-Fructose 6-phosphate:D-glyceraldehyde-3-phosphate glycolaldehyde, EC 2.2.1.1
   D-fructose-6-phosphate + Glyceraldehyde3-phosphate <=> D-Xylulose5-phosphate + D-Erythrose4-phosphate  (cytosol)

3. Sedoheptulose 1,7-bisphosphate D-glyceraldehyde-3-phosphate-lyase, EC 4.1.2.13
   Sedoheptulose 1,7-bisphosphate <=> Glycerone-phosphate + D-Erythrose4-phosphate  (cytosol)